One subsystem of Path2Models BMID000000140899, a genome-scale metabolic model of Streptococcus suis (strain SC84): 4 reactions and 6 genes.
The model assigns no subsystems; reactions are grouped by the KEGG pathway of their KEGG reaction, so a group may be only a fragment of its pathway. Arrows are two-way because the pipeline did not curate directions.

- acetate + L-cysteine zwitterion <-> O-acetyl-L-serine zwitterion + hydrogen sulfide in the intracellular. O3-acetyl-L-serine:hydrogen-sulfide 2-amino-2-carboxyethyltransferase (EC 2.5.1.47, 2.5.1.49, 2.5.1.65, 4.2.99.8), encoded by SSUSC84_0376 or MetaCyc_GJFC_422_MONOMER.
- CoA + O-acetyl-L-serine zwitterion <-> acetyl-CoA(4-) + L-serine in the intracellular. acetyl-CoA:L-serine O-acetyltransferase (EC 2.3.1.30), encoded by SSUSC84_1743 or MetaCyc_GJFC_1817_MONOMER.
- O-succinyl-L-homoserinate(1-) + hydrogen sulfide <-> homocysteine zwitterion + succinate(2-) in the intracellular. O4-succinyl-L-homoserine:hydrogen sulfide S-(3-amino-3-carboxypropyl)transferase (EC 2.5.1.-, 2.5.1.48, 4.2.99.9), encoded by SSUSC84_1406.
- CoA + O-succinyl-L-homoserinate(1-) <-> L-homoserine zwitterion + succinyl-CoA(5-) in the intracellular. Succinyl-CoA:L-homoserine O-succinyltransferase (EC 2.3.1.46), encoded by SSUSC84_1171.

Genes: SSUSC84_1406, SSUSC84_0376, MetaCyc_GJFC_422_MONOMER, SSUSC84_1743, MetaCyc_GJFC_1817_MONOMER, SSUSC84_1171

Subsystem: Sulfur metabolism